AGORA2 Bacillus thuringiensis serovar berliner ATCC 10792: Fatty acid synthesis
Organism: Bacillus thuringiensis serovar berliner ATCC 10792
119 reactions and 27 genes.

1. 2-methylpropionyl-ACPmalonyl-[acyl-carrier-protein] C-acyltransferase (decarboxylating) (3OAS2M3), EC 2.3.1.41
   2-methylpropionyl-ACP,isobutyryl-ACP + H+ + Malonyl-[acyl-carrier protein] → 4-methyl-3-oxo-pentanoyl-ACP + acyl carrier protein + CO2  (cytosol)
   Genes: fabH and fabF
   MetaNetX MNXR47568

2. 4-methyl-3-oxo-pentanoyl-ACPNADP+ oxidoreductase (3OAR4M5), EC 1.1.1.100
   4-methyl-3-oxo-pentanoyl-ACP + H+ + NADPH ⇌ 4-methyl-3-hydroxy-pentanoyl-ACP + NADP+  (cytosol)
   Genes: BTHUR0008_RS19145 or BTHUR0008_RS09060 or BTHUR0008_RS05040 or BTHUR0008_RS22155 or BTHUR0008_RS30250 or fabG or fabG
   MetaNetX MNXR27684

3. 3-methylbutanoyl-ACPmalonyl-[acyl-carrier-protein] C-acyltransferase (decarboxylating) (3OAS3M4), EC 2.3.1.41
   3-methylbutanoyl-ACP,isovaleryl-ACP + H+ + Malonyl-[acyl-carrier protein] → 5-methyl-3-oxo-hexanoyl-ACP + acyl carrier protein + CO2  (cytosol)
   Genes: fabH and fabF
   MetaNetX MNXR47561

4. 5-methyl-3-oxo-hexanoyl-ACPNADP+ oxidoreductase (3OAR5M6), EC 1.1.1.100
   5-methyl-3-oxo-hexanoyl-ACP + H+ + NADPH ⇌ 5-methyl-3-hydroxy-hexanoyl-ACP + NADP+  (cytosol)
   Genes: BTHUR0008_RS05040 or BTHUR0008_RS22155 or BTHUR0008_RS19145 or BTHUR0008_RS09060 or fabG or fabG or BTHUR0008_RS30250
   MetaNetX MNXR27659

5. 5-methyl-3-hydroxy-hexanoyl-ACP hydro-lyase (3HAD5M6), EC 4.2.1.59
   5-methyl-3-hydroxy-hexanoyl-ACP → 5-methyl-trans-hex-2-enoyl-ACP + H2O  (cytosol)
   MetaNetX MNXR27660

6. 5-methyl-trans-hex-2-enoyl-ACPNAD+ oxidoreductase (A-specific) (EAR5M6x), EC 1.3.1.9
   5-methyl-trans-hex-2-enoyl-ACP + H+ + NADH → 5-methyl-hexanoyl-ACP + NAD+  (cytosol)
   Genes: fabI
   MetaNetX MNXR27713

7. 5-methyl-hexanoyl-ACPmalonyl-[acyl-carrier-protein] C-acyltransferase (decarboxylating) (3OAS5M6), EC 2.3.1.41
   5-methyl-hexanoyl-ACP + H+ + Malonyl-[acyl-carrier protein] → 7-methyl-3-oxo-octanoyl-ACP + acyl carrier protein + CO2  (cytosol)
   Genes: fabH and fabF
   MetaNetX MNXR47562

8. 7-methyl-3-oxo-octanoyl-ACPNADP+ oxidoreductase (3OAR7M8), EC 1.1.1.100
   7-methyl-3-oxo-octanoyl-ACP + H+ + NADPH ⇌ 7-methyl-3-hydroxy-octanoyl-ACP + NADP+  (cytosol)
   Genes: BTHUR0008_RS22155 or BTHUR0008_RS05040 or BTHUR0008_RS09060 or BTHUR0008_RS19145 or fabG or fabG or BTHUR0008_RS30250
   MetaNetX MNXR27663

9. 7-methyl-3-hydroxy-octanoyl-ACP hydro-lyase (3HAD7M8), EC 4.2.1.59
   7-methyl-3-hydroxy-octanoyl-ACP → 7-methyl-trans-oct-2-enoyl-ACP + H2O  (cytosol)
   MetaNetX MNXR27664

10. 7-methyl-trans-oct-2-enoyl-ACPNAD+ oxidoreductase (A-specific) (EAR7M8x), EC 1.3.1.9
   7-methyl-trans-oct-2-enoyl-ACP + H+ + NADH → 7-methyl-octanoyl-ACP + NAD+  (cytosol)
   Genes: fabI
   MetaNetX MNXR27714

11. 7-methyl-octanoyl-ACPmalonyl-[acyl-carrier-protein] C-acyltransferase (decarboxylating) (3OAS7M8), EC 2.3.1.41
   7-methyl-octanoyl-ACP + H+ + Malonyl-[acyl-carrier protein] → 9-methyl-3-oxo-decanoyl-ACP + acyl carrier protein + CO2  (cytosol)
   Genes: fabH and fabF
   MetaNetX MNXR47563

12. 9-methyl-3-oxo-decanoyl-ACPNADP+ oxidoreductase (3OAR9M10), EC 1.1.1.100
   9-methyl-3-oxo-decanoyl-ACP + H+ + NADPH ⇌ 9-methyl-3-hydroxy-decanoyl-ACP + NADP+  (cytosol)
   Genes: BTHUR0008_RS09060 or BTHUR0008_RS19145 or BTHUR0008_RS22155 or BTHUR0008_RS05040 or BTHUR0008_RS30250 or fabG or fabG
   MetaNetX MNXR27667

13. 9-methyl-3-hydroxy-decanoyl-ACP hydro-lyase (3HAD9M10), EC 4.2.1.59
   9-methyl-3-hydroxy-decanoyl-ACP → 9-methyl-trans-dec-2-enoyl-ACP + H2O  (cytosol)
   MetaNetX MNXR27668

14. 9-methyl-trans-dec-2-enoyl-ACPNAD+ oxidoreductase (A-specific) (EAR9M10x), EC 1.3.1.9
   9-methyl-trans-dec-2-enoyl-ACP + H+ + NADH → 9-methyl-decanoyl-ACP + NAD+  (cytosol)
   Genes: fabI
   MetaNetX MNXR27715

15. 9-methyl-decanoyl-ACPmalonyl-[acyl-carrier-protein] C-acyltransferase (decarboxylating) (3OAS9M10), EC 2.3.1.41
   9-methyl-decanoyl-ACP + H+ + Malonyl-[acyl-carrier protein] → 11-methyl-3-oxo-dodecanoyl-ACP + acyl carrier protein + CO2  (cytosol)
   Genes: fabF and fabH
   MetaNetX MNXR47564

16. 11-methyl-3-oxo-dodecanoyl-ACPNADP+ oxidoreductase (3OAR11M12), EC 1.1.1.100
   11-methyl-3-oxo-dodecanoyl-ACP + H+ + NADPH ⇌ 11-methyl-3-hydroxy-dodecanoyl-ACP + NADP+  (cytosol)
   Genes: BTHUR0008_RS30250 or fabG or fabG or BTHUR0008_RS09060 or BTHUR0008_RS19145 or BTHUR0008_RS05040 or BTHUR0008_RS22155
   MetaNetX MNXR27671

17. 11-methyl-3-hydroxy-dodecanoyl-ACP hydro-lyase (3HAD11M12), EC 4.2.1.59
   11-methyl-3-hydroxy-dodecanoyl-ACP → 11-methyl-trans-dodec-2-enoyl-ACP + H2O  (cytosol)
   MetaNetX MNXR27672

18. 11-methyl-trans-dodec-2-enoyl-ACPNAD+ oxidoreductase (A-specific) (EAR11M12x), EC 1.3.1.9
   11-methyl-trans-dodec-2-enoyl-ACP + H+ + NADH → 11-methyl-dodecanoyl-ACP + NAD+  (cytosol)
   Genes: fabI
   MetaNetX MNXR27716

19. 11-methyl-dodecanoyl-ACPmalonyl-[acyl-carrier-protein] C-acyltransferase (decarboxylating) (3OAS11M12), EC 2.3.1.41
   11-methyl-dodecanoyl-ACP + H+ + Malonyl-[acyl-carrier protein] → 13-methyl-3-oxo-tetra-decanoyl-ACP + acyl carrier protein + CO2  (cytosol)
   Genes: fabF and fabH
   MetaNetX MNXR47565

20. 13-methyl-3-oxo-tetra-decanoyl-ACPNADP+ oxidoreductase (3OAR13M14), EC 1.1.1.100
   13-methyl-3-oxo-tetra-decanoyl-ACP + H+ + NADPH ⇌ 13-methyl-3-hydroxy-tetra-decanoyl-ACP + NADP+  (cytosol)
   Genes: fabG or fabG or BTHUR0008_RS30250 or BTHUR0008_RS05040 or BTHUR0008_RS22155 or BTHUR0008_RS09060 or BTHUR0008_RS19145
   MetaNetX MNXR27675

21. 13-methyl-3-hydroxy-tetra-decanoyl-ACP hydro-lyase (3HAD13M14), EC 4.2.1.59
   13-methyl-3-hydroxy-tetra-decanoyl-ACP → 13-methyl-trans-tetra-dec-2-enoyl-ACP + H2O  (cytosol)
   MetaNetX MNXR27676

22. 13-methyl-trans-tetra-dec-2-enoyl-ACPNAD+ oxidoreductase (A-specific) (EAR13M14x), EC 1.3.1.9
   13-methyl-trans-tetra-dec-2-enoyl-ACP + H+ + NADH → 13-methyl-tetra-decanoyl-ACP + NAD+  (cytosol)
   Genes: fabI
   MetaNetX MNXR27717

23. 13-methyl-tetra-decanoyl-ACPmalonyl-[acyl-carrier-protein] C-acyltransferase (decarboxylating) (3OAS13M14), EC 2.3.1.41
   13-methyl-tetra-decanoyl-ACP + H+ + Malonyl-[acyl-carrier protein] → 15-methyl-3-oxo-hexa-decanoyl-ACP + acyl carrier protein + CO2  (cytosol)
   Genes: fabF and fabH
   MetaNetX MNXR47566

24. 15-methyl-3-oxo-hexa-decanoyl-ACPNADP+ oxidoreductase (3OAR15M16), EC 1.1.1.100
   15-methyl-3-oxo-hexa-decanoyl-ACP + H+ + NADPH ⇌ 15-methyl-3-hydroxy-hexa-decanoyl-ACP + NADP+  (cytosol)
   Genes: BTHUR0008_RS30250 or fabG or fabG or BTHUR0008_RS19145 or BTHUR0008_RS09060 or BTHUR0008_RS22155 or BTHUR0008_RS05040
   MetaNetX MNXR27679

25. 15-methyl-3-hydroxy-hexa-decanoyl-ACP hydro-lyase (3HAD15M16), EC 4.2.1.59
   15-methyl-3-hydroxy-hexa-decanoyl-ACP → 15-methyl-trans-hexa-dec-2-enoyl-ACP + H2O  (cytosol)
   MetaNetX MNXR27680

26. 15-methyl-trans-hexa-dec-2-enoyl-ACPNAD+ oxidoreductase (A-specific) (EAR15M16x), EC 1.3.1.9
   15-methyl-trans-hexa-dec-2-enoyl-ACP + H+ + NADH → 15-methyl-hexa-decanoyl-ACP + NAD+  (cytosol)
   Genes: fabI
   MetaNetX MNXR27718

27. 4-methyl-3-oxo-hexanoyl-ACPmalonyl-[acyl-carrier-protein] C-acyltransferase (decarboxylating) (3OAS4M3O6), EC 2.3.1.41
   2-methylbutanoyl-ACP,2-methylbutyryl-ACP + H+ + Malonyl-[acyl-carrier protein] → 4-methyl-3-oxo-hexanoyl-ACP + acyl carrier protein + CO2  (cytosol)
   Genes: fabH and fabF
   MetaNetX MNXR47554

28. 4-methyl-3-oxo-hexanoyl-ACPNADP+ oxidoreductase (3OAR4M6), EC 1.1.1.100
   4-methyl-3-oxo-hexanoyl-ACP + H+ + NADPH ⇌ 4-methyl-3-hydroxy-hexanoyl-ACP + NADP+  (cytosol)
   Genes: fabG or fabG or BTHUR0008_RS30250 or BTHUR0008_RS22155 or BTHUR0008_RS05040 or BTHUR0008_RS19145 or BTHUR0008_RS09060
   MetaNetX MNXR27634

29. 4-methyl-3-hydroxy-hexanoyl-ACP hydro-lyase (3HAD4M6), EC 4.2.1.59
   4-methyl-3-hydroxy-hexanoyl-ACP → 4-methyl-trans-hex-2-enoyl-ACP + H2O  (cytosol)
   MetaNetX MNXR27635

30. 4-methyl-trans-hex-2-enoyl-ACPNAD+ oxidoreductase (A-specific) (EAR4M6x), EC 1.3.1.9
   4-methyl-trans-hex-2-enoyl-ACP + H+ + NADH → 4-methyl-hexanoyl-ACP + NAD+  (cytosol)
   Genes: fabI
   MetaNetX MNXR27707

31. 4-methyl-hexanoyl-ACPmalonyl-[acyl-carrier-protein] C-acyltransferase (decarboxylating) (3OAS4M6), EC 2.3.1.41
   4-methyl-hexanoyl-ACP + H+ + Malonyl-[acyl-carrier protein] → 6-methyl-3-oxo-octanoyl-ACP + acyl carrier protein + CO2  (cytosol)
   Genes: fabH and fabF
   MetaNetX MNXR47555

32. 6-methyl-3-oxo-octanoyl-ACPNADP+ oxidoreductase (3OAR6M8), EC 1.1.1.100
   6-methyl-3-oxo-octanoyl-ACP + H+ + NADPH ⇌ 6-methyl-3-hydroxy-octanoyl-ACP + NADP+  (cytosol)
   Genes: BTHUR0008_RS09060 or BTHUR0008_RS19145 or BTHUR0008_RS22155 or BTHUR0008_RS05040 or BTHUR0008_RS30250 or fabG or fabG
   MetaNetX MNXR27638

33. 6-methyl-3-hydroxy-octanoyl-ACP hydro-lyase (3HAD6M8), EC 4.2.1.59
   6-methyl-3-hydroxy-octanoyl-ACP → 6-methyl-trans-oct-2-enoyl-ACP + H2O  (cytosol)
   MetaNetX MNXR27639

34. 6-methyl-trans-oct-2-enoyl-ACPNAD+ oxidoreductase (A-specific) (EAR6M8x), EC 1.3.1.9
   6-methyl-trans-oct-2-enoyl-ACP + H+ + NADH → 6-methyl-octanoyl-ACP + NAD+  (cytosol)
   Genes: fabI
   MetaNetX MNXR27708

35. 6-methyl-octanoyl-ACPmalonyl-[acyl-carrier-protein] C-acyltransferase (decarboxylating) (3OAS6M8), EC 2.3.1.41
   6-methyl-octanoyl-ACP + H+ + Malonyl-[acyl-carrier protein] → 8-methyl-3-oxo-decanoyl-ACP + acyl carrier protein + CO2  (cytosol)
   Genes: fabF and fabH
   MetaNetX MNXR47556

36. 8-methyl-3-oxo-decanoyl-ACPNADP+ oxidoreductase (3OAR8M10), EC 1.1.1.100
   8-methyl-3-oxo-decanoyl-ACP + H+ + NADPH ⇌ 8-methyl-3-hydroxy-decanoyl-ACP + NADP+  (cytosol)
   Genes: fabG or fabG or BTHUR0008_RS30250 or BTHUR0008_RS05040 or BTHUR0008_RS22155 or BTHUR0008_RS09060 or BTHUR0008_RS19145
   MetaNetX MNXR27642

37. 8-methyl-3-hydroxy-decanoyl-ACP hydro-lyase (3HAD8M10), EC 4.2.1.59
   8-methyl-3-hydroxy-decanoyl-ACP → 8-methyl-trans-dec-2-enoyl-ACP + H2O  (cytosol)
   MetaNetX MNXR27643

38. 8-methyl-trans-dec-2-enoyl-ACPNAD+ oxidoreductase (A-specific) (EAR8M10x), EC 1.3.1.9
   8-methyl-trans-dec-2-enoyl-ACP + H+ + NADH → 8-methyl-decanoyl-ACP + NAD+  (cytosol)
   Genes: fabI
   MetaNetX MNXR27709

39. 8-methyl-decanoyl-ACPmalonyl-[acyl-carrier-protein] C-acyltransferase (decarboxylating) (3OAS8M10), EC 2.3.1.41
   8-methyl-decanoyl-ACP + H+ + Malonyl-[acyl-carrier protein] → 10-methyl-3-oxo-dodecanoyl-ACP + acyl carrier protein + CO2  (cytosol)
   Genes: fabH and fabF
   MetaNetX MNXR47557

40. 10-methyl-3-oxo-dodecanoyl-ACPNADP+ oxidoreductase (3OAR10M12), EC 1.1.1.100
   10-methyl-3-oxo-dodecanoyl-ACP + H+ + NADPH ⇌ 10-methyl-3-hydroxy-dodecanoyl-ACP + NADP+  (cytosol)
   Genes: BTHUR0008_RS09060 or BTHUR0008_RS19145 or BTHUR0008_RS05040 or BTHUR0008_RS22155 or BTHUR0008_RS30250 or fabG or fabG
   MetaNetX MNXR27646

41. 10-methyl-3-hydroxy-dodecanoyl-ACP hydro-lyase (3HAD10M12), EC 4.2.1.59
   10-methyl-3-hydroxy-dodecanoyl-ACP → 10-methyl-trans-dodec-2-enoyl-ACP + H2O  (cytosol)
   MetaNetX MNXR27647

42. 10-methyl-trans-dodec-2-enoyl-ACPNAD+ oxidoreductase (A-specific) (EAR10M12x), EC 1.3.1.9
   10-methyl-trans-dodec-2-enoyl-ACP + H+ + NADH → 10-methyl-dodecanoyl-ACP + NAD+  (cytosol)
   Genes: fabI
   MetaNetX MNXR27710

43. 10-methyl-dodecanoyl-ACPmalonyl-[acyl-carrier-protein] C-acyltransferase (decarboxylating) (3OAS10M12), EC 2.3.1.41
   10-methyl-dodecanoyl-ACP + H+ + Malonyl-[acyl-carrier protein] → 12-methyl-3-oxo-tetra-decanoyl-ACP + acyl carrier protein + CO2  (cytosol)
   Genes: fabH and fabF
   MetaNetX MNXR47558

44. 12-methyl-3-oxo-tetra-decanoyl-ACPNADP+ oxidoreductase (3OAR12M14), EC 1.1.1.100
   12-methyl-3-oxo-tetra-decanoyl-ACP + H+ + NADPH ⇌ 12-methyl-3-hydroxy-tetra-decanoyl-ACP + NADP+  (cytosol)
   Genes: fabG or fabG or BTHUR0008_RS30250 or BTHUR0008_RS22155 or BTHUR0008_RS05040 or BTHUR0008_RS09060 or BTHUR0008_RS19145
   MetaNetX MNXR27650

45. 12-methyl-3-hydroxy-tetra-decanoyl-ACP hydro-lyase (3HAD12M14), EC 4.2.1.59
   12-methyl-3-hydroxy-tetra-decanoyl-ACP → 12-methyl-trans-tetra-dec-2-enoyl-ACP + H2O  (cytosol)
   MetaNetX MNXR27651

46. 12-methyl-trans-tetra-dec-2-enoyl-ACPNAD+ oxidoreductase (A-specific) (EAR12M14x), EC 1.3.1.9
   12-methyl-trans-tetra-dec-2-enoyl-ACP + H+ + NADH → 12-methyl-tetra-decanoyl-ACP + NAD+  (cytosol)
   Genes: fabI
   MetaNetX MNXR27711

47. 12-methyl-tetra-decanoyl-ACPmalonyl-[acyl-carrier-protein] C-acyltransferase (decarboxylating) (3OAS12M14), EC 2.3.1.41
   12-methyl-tetra-decanoyl-ACP + H+ + Malonyl-[acyl-carrier protein] → 14-methyl-3-oxo-hexa-decanoyl-ACP + acyl carrier protein + CO2  (cytosol)
   Genes: fabH and fabF
   MetaNetX MNXR47559

48. 14-methyl-3-oxo-hexa-decanoyl-ACPNADP+ oxidoreductase (3OAR14M16), EC 1.1.1.100
   14-methyl-3-oxo-hexa-decanoyl-ACP + H+ + NADPH ⇌ 14-methyl-3-hydroxy-hexa-decanoyl-ACP + NADP+  (cytosol)
   Genes: BTHUR0008_RS19145 or BTHUR0008_RS09060 or BTHUR0008_RS22155 or BTHUR0008_RS05040 or BTHUR0008_RS30250 or fabG or fabG
   MetaNetX MNXR27654

49. 14-methyl-3-hydroxy-hexa-decanoyl-ACP hydro-lyase (3HAD14M16), EC 4.2.1.59
   14-methyl-3-hydroxy-hexa-decanoyl-ACP → 14-methyl-trans-hexa-dec-2-enoyl-ACP + H2O  (cytosol)
   MetaNetX MNXR27655

50. 14-methyl-trans-hexa-dec-2-enoyl-ACPNAD+ oxidoreductase (A-specific) (EAR14M16x), EC 1.3.1.9
   14-methyl-trans-hexa-dec-2-enoyl-ACP + H+ + NADH → 14-methyl-hexa-decanoyl-ACP + NAD+  (cytosol)
   Genes: fabI
   MetaNetX MNXR27712

51. enoyl-[acyl-carrier-protein] reductase (NADH) (n-C10:0) (EAR100x), EC 1.3.1.9
   H+ + NADH + trans-Dec-2-enoyl-[acyl-carrier protein] → Decanoyl-ACP (n-C10:0ACP) + NAD+  (cytosol)
   Genes: fabI
   MetaNetX MNXR68768

52. 3-oxoacyl-[acyl-carrier-protein] synthase (n-C12:0) (3OAS120), EC 2.3.1.41
   Decanoyl-ACP (n-C10:0ACP) + H+ + Malonyl-[acyl-carrier protein] → 3-Oxododecanoyl-[acyl-carrier protein] + acyl carrier protein + CO2  (cytosol)
   Genes: fabH and fabF
   MetaNetX MNXR81381

53. 3-oxoacyl-[acyl-carrier-protein] reductase (n-C12:0) (3OAR120), EC 1.1.1.100
   3-Oxododecanoyl-[acyl-carrier protein] + H+ + NADPH ⇌ (R)-3-Hydroxydodecanoyl-[acyl-carrier protein] + NADP+  (cytosol)
   Genes: fabG or fabG or BTHUR0008_RS30250 or BTHUR0008_RS05040 or BTHUR0008_RS22155 or BTHUR0008_RS09060 or BTHUR0008_RS19145
   MetaNetX MNXR68184

54. 10-methyl-trans-undec-2-enoyl-ACPNAD+ oxidoreductase (A-specific) (EAR10M11x), EC 1.3.1.9
   10-methyl-trans-undec-2-enoyl-ACP + H+ + NADH → 10-methyl-undecanoyl-ACP + NAD+  (cytosol)
   Genes: fabI
   MetaNetX MNXR27722

55. 10-methyl-undecanoyl-ACPmalonyl-[acyl-carrier-protein] C-acyltransferase (decarboxylating) (3OAS10M11), EC 2.3.1.41
   10-methyl-undecanoyl-ACP + H+ + Malonyl-[acyl-carrier protein] → 12-methyl-3-oxo-tridecanoyl-ACP + acyl carrier protein + CO2  (cytosol)
   Genes: fabH and fabF
   MetaNetX MNXR47572

56. 12-methyl-3-oxo-tridecanoyl-ACPNADP+ oxidoreductase (3OAR12M13), EC 1.1.1.100
   12-methyl-3-oxo-tridecanoyl-ACP + H+ + NADPH ⇌ 12-methyl-3-hydroxy-tridecanoyl-ACP + NADP+  (cytosol)
   Genes: BTHUR0008_RS05040 or BTHUR0008_RS22155 or BTHUR0008_RS09060 or BTHUR0008_RS19145 or fabG or fabG or BTHUR0008_RS30250
   MetaNetX MNXR27700

57. enoyl-[acyl-carrier-protein] reductase (NADH) (n-C12:0) (EAR120x), EC 1.3.1.9
   H+ + NADH + trans-Dodec-2-enoyl-[acyl-carrier protein] → Dodecanoyl-ACP (n-C12:0ACP) + NAD+  (cytosol)
   Genes: fabI
   MetaNetX MNXR68770

58. 3-oxoacyl-[acyl-carrier-protein] synthase (n-C14:0) (3OAS140), EC 2.3.1.41
   Dodecanoyl-ACP (n-C12:0ACP) + H+ + Malonyl-[acyl-carrier protein] → 3-Oxotetradecanoyl-[acyl-carrier protein] + acyl carrier protein + CO2  (cytosol)
   Genes: fabH and fabF
   MetaNetX MNXR81382

59. 3-oxoacyl-[acyl-carrier-protein] reductase (n-C14:0) (3OAR140), EC 1.1.1.100
   3-Oxotetradecanoyl-[acyl-carrier protein] + H+ + NADPH ⇌ (R)-3-Hydroxytetradecanoyl-[acyl-carrier protein] + NADP+  (cytosol)
   Genes: BTHUR0008_RS30250 or fabG or fabG or BTHUR0008_RS09060 or BTHUR0008_RS19145 or BTHUR0008_RS05040 or BTHUR0008_RS22155
   MetaNetX MNXR68185

60. 12-methyl-trans-tridec-2-enoyl-ACPNAD+ oxidoreductase (A-specific) (EAR12M13x), EC 1.3.1.9
   12-methyl-trans-tridec-2-enoyl-ACP + H+ + NADH → 12-methyl-tridecanoyl-ACP + NAD+  (cytosol)
   Genes: fabI
   MetaNetX MNXR27723

61. 12-methyl-tridecanoyl-ACPmalonyl-[acyl-carrier-protein] C-acyltransferase (decarboxylating) (3OAS12M13), EC 2.3.1.41
   12-methyl-tridecanoyl-ACP + H+ + Malonyl-[acyl-carrier protein] → 14-methyl-3-oxo-pentadecanoyl-ACP + acyl carrier protein + CO2  (cytosol)
   Genes: fabH and fabF
   MetaNetX MNXR47573

62. 14-methyl-3-oxo-pentadecanoyl-ACPNADP+ oxidoreductase (3OAR14M15), EC 1.1.1.100
   14-methyl-3-oxo-pentadecanoyl-ACP + H+ + NADPH ⇌ 14-methyl-3-hydroxy-pentadecanoyl-ACP + NADP+  (cytosol)
   Genes: BTHUR0008_RS30250 or fabG or fabG or BTHUR0008_RS19145 or BTHUR0008_RS09060 or BTHUR0008_RS22155 or BTHUR0008_RS05040
   MetaNetX MNXR27704

63. enoyl-[acyl-carrier-protein] reductase (NADH) (n-C14:0) (EAR140x), EC 1.3.1.9
   H+ + NADH + trans-Tetradec-2-enoyl-[acyl-carrier protein] → Myristoyl-ACP (n-C14:0ACP) + NAD+  (cytosol)
   Genes: fabI
   MetaNetX MNXR68773

64. 3-oxoacyl-[acyl-carrier-protein] synthase (n-C16:0) (3OAS160), EC 2.3.1.41
   H+ + Malonyl-[acyl-carrier protein] + Myristoyl-ACP (n-C14:0ACP) → 3-Oxohexadecanoyl-[acyl-carrier protein] + acyl carrier protein + CO2  (cytosol)
   Genes: fabF and fabH
   MetaNetX MNXR81383

65. 3-oxoacyl-[acyl-carrier-protein] reductase (n-C16:0) (3OAR160), EC 1.1.1.100
   3-Oxohexadecanoyl-[acyl-carrier protein] + H+ + NADPH ⇌ R-3-hydroxypalmitoyl-[acyl-carrier protein] + NADP+  (cytosol)
   Genes: BTHUR0008_RS19145 or BTHUR0008_RS09060 or BTHUR0008_RS22155 or BTHUR0008_RS05040 or BTHUR0008_RS30250 or fabG or fabG
   MetaNetX MNXR68186

66. 14-methyl-trans-pentadec-2-enoyl-ACPNAD+ oxidoreductase (A-specific) (EAR14M15x), EC 1.3.1.9
   14-methyl-trans-pentadec-2-enoyl-ACP + H+ + NADH → 14-methyl-pentadecanoyl-ACP + NAD+  (cytosol)
   Genes: fabI
   MetaNetX MNXR27724

67. enoyl-[acyl-carrier-protein] reductase (NADH) (n-C16:0) (EAR160x), EC 1.3.1.9
   H+ + NADH + trans-Hexadec-2-enoyl-[acyl-carrier protein] → NAD+ + Palmitoyl-ACP (n-C16:0ACP)  (cytosol)
   Genes: fabI
   MetaNetX MNXR74372

68. 3-oxoacyl-[acyl-carrier-protein] synthase (n-C18:0) (3OAS180), EC 2.3.1.41
   H+ + Malonyl-[acyl-carrier protein] + Palmitoyl-ACP (n-C16:0ACP) → 3-Oxooctadecanoyl-[acyl-carrier protein] + acyl carrier protein + CO2  (cytosol)
   Genes: fabH and fabF
   MetaNetX MNXR79893

69. 3-oxoacyl-[acyl-carrier-protein] reductase (n-C18:0) (3OAR180), EC 1.1.1.100
   3-Oxooctadecanoyl-[acyl-carrier protein] + H+ + NADPH ⇌ (R)-3-Hydroxyoctadecanoyl-[acyl-carrier protein] + NADP+  (cytosol)
   Genes: fabG or fabG or BTHUR0008_RS30250 or BTHUR0008_RS22155 or BTHUR0008_RS05040 or BTHUR0008_RS19145 or BTHUR0008_RS09060
   MetaNetX MNXR27735

70. enoyl-[acyl-carrier-protein] reductase (NADH) (n-C18:0) (EAR180x), EC 1.3.1.9
   H+ + NADH + trans-octadec-2-enoyl-[acyl-carrier protein] → NAD+ + Octadecanoyl-ACP (n-C18:0ACP)  (cytosol)
   Genes: fabI
   MetaNetX MNXR27738

71. enoyl-[acyl-carrier-protein] reductase (NADH) (n-C4:0) (EAR40x), EC 1.3.1.9
   But-2-enoyl-[acyl-carrier protein] + H+ + NADH → Butyryl-ACP (n-C4:0ACP) + NAD+  (cytosol)
   Genes: fabI

72. 3-oxoacyl-[acyl-carrier-protein] synthase (n-C6:0) (3OAS60), EC 2.3.1.41
   Butyryl-ACP (n-C4:0ACP) + H+ + Malonyl-[acyl-carrier protein] → 3-Oxohexanoyl-[acyl-carrier protein] + acyl carrier protein + CO2  (cytosol)
   Genes: fabF and fabH
   MetaNetX MNXR81385

73. 3-oxoacyl-[acyl-carrier-protein] reductase (n-C6:0) (3OAR60), EC 1.1.1.100
   3-Oxohexanoyl-[acyl-carrier protein] + H+ + NADPH ⇌ (R)-3-Hydroxyhexanoyl-[acyl-carrier protein] + NADP+  (cytosol)
   Genes: BTHUR0008_RS30250 or fabG or fabG or BTHUR0008_RS19145 or BTHUR0008_RS09060 or BTHUR0008_RS22155 or BTHUR0008_RS05040
   MetaNetX MNXR68190

74. 4-methyl-trans-pent-2-enoyl-ACPNAD+ oxidoreductase (A-specific) (EAR4M5x), EC 1.3.1.9
   4-methyl-trans-pent-2-enoyl-ACP + H+ + NADH → 4-methyl-pentanoyl-ACP + NAD+  (cytosol)
   Genes: fabI
   MetaNetX MNXR27719

75. 4-methyl-pentanoyl-ACPmalonyl-[acyl-carrier-protein] C-acyltransferase (decarboxylating) (3OAS4M5), EC 2.3.1.41
   4-methyl-pentanoyl-ACP + H+ + Malonyl-[acyl-carrier protein] → 6-methyl-3-oxo-heptanoyl-ACP + acyl carrier protein + CO2  (cytosol)
   Genes: fabF and fabH
   MetaNetX MNXR47569

76. 6-methyl-3-oxo-heptanoyl-ACPNADP+ oxidoreductase (3OAR6M7), EC 1.1.1.100
   6-methyl-3-oxo-heptanoyl-ACP + H+ + NADPH ⇌ 6-methyl-3-hydroxy-heptanoyl-ACP + NADP+  (cytosol)
   Genes: BTHUR0008_RS30250 or fabG or fabG or BTHUR0008_RS19145 or BTHUR0008_RS09060 or BTHUR0008_RS05040 or BTHUR0008_RS22155
   MetaNetX MNXR27688

77. enoyl-[acyl-carrier-protein] reductase (NADH) (n-C6:0) (EAR60x), EC 1.3.1.9
   H+ + NADH + trans-Hex-2-enoyl-[acyl-carrier protein] → Hexanoyl-ACP (n-C6:0ACP) + NAD+  (cytosol)
   Genes: fabI
   MetaNetX MNXR68780

78. 3-oxoacyl-[acyl-carrier-protein] synthase (n-C8:0) (3OAS80), EC 2.3.1.41
   H+ + Hexanoyl-ACP (n-C6:0ACP) + Malonyl-[acyl-carrier protein] → 3-Oxooctanoyl-[acyl-carrier protein] + acyl carrier protein + CO2  (cytosol)
   Genes: fabH and fabF
   MetaNetX MNXR81386

79. 3-oxoacyl-[acyl-carrier-protein] reductase (n-C8:0) (3OAR80), EC 1.1.1.100
   3-Oxooctanoyl-[acyl-carrier protein] + H+ + NADPH ⇌ (R)-3-Hydroxyoctanoyl-[acyl-carrier protein] + NADP+  (cytosol)
   Genes: BTHUR0008_RS09060 or BTHUR0008_RS19145 or BTHUR0008_RS22155 or BTHUR0008_RS05040 or BTHUR0008_RS30250 or fabG or fabG
   MetaNetX MNXR68191

80. 6-methyl-trans-hept-2-enoyl-ACPNAD+ oxidoreductase (A-specific) (EAR6M7x), EC 1.3.1.9
   6-methyl-trans-hept-2-enoyl-ACP + H+ + NADH → 6-methyl-heptanoyl-ACP + NAD+  (cytosol)
   Genes: fabI
   MetaNetX MNXR27720

81. 6-methyl-heptanoyl-ACPmalonyl-[acyl-carrier-protein] C-acyltransferase (decarboxylating) (3OAS6M7), EC 2.3.1.41
   6-methyl-heptanoyl-ACP + H+ + Malonyl-[acyl-carrier protein] → 8-methyl-3-oxo-nonanoyl-ACP + acyl carrier protein + CO2  (cytosol)
   Genes: fabF and fabH
   MetaNetX MNXR47570

82. 8-methyl-3-oxo-nonanoyl-ACPNADP+ oxidoreductase (3OAR8M9), EC 1.1.1.100
   8-methyl-3-oxo-nonanoyl-ACP + H+ + NADPH ⇌ 8-methyl-3-hydroxy-nonanoyl-ACP + NADP+  (cytosol)
   Genes: BTHUR0008_RS19145 or BTHUR0008_RS09060 or BTHUR0008_RS22155 or BTHUR0008_RS05040 or BTHUR0008_RS30250 or fabG or fabG
   MetaNetX MNXR27692

83. enoyl-[acyl-carrier-protein] reductase (NADH) (n-C8:0) (EAR80x), EC 1.3.1.9
   H+ + NADH + trans-Oct-2-enoyl-[acyl-carrier protein] → NAD+ + Octanoyl-ACP (n-C8:0ACP)  (cytosol)
   Genes: fabI
   MetaNetX MNXR68782

84. 3-oxoacyl-[acyl-carrier-protein] synthase (n-C10:0) (3OAS100), EC 2.3.1.41
   H+ + Malonyl-[acyl-carrier protein] + Octanoyl-ACP (n-C8:0ACP) → 3-Oxodecanoyl-[acyl-carrier protein] + acyl carrier protein + CO2  (cytosol)
   Genes: fabF and fabH
   MetaNetX MNXR81380

85. 3-oxoacyl-[acyl-carrier-protein] reductase (n-C10:0) (3OAR100), EC 1.1.1.100
   3-Oxodecanoyl-[acyl-carrier protein] + H+ + NADPH ⇌ (R)-3-Hydroxydecanoyl-[acyl-carrier protein] + NADP+  (cytosol)
   Genes: BTHUR0008_RS19145 or BTHUR0008_RS09060 or BTHUR0008_RS22155 or BTHUR0008_RS05040 or BTHUR0008_RS30250 or fabG or fabG
   MetaNetX MNXR68183

86. 8-methyl-trans-non-2-enoyl-ACPNAD+ oxidoreductase (A-specific) (EAR8M9x), EC 1.3.1.9
   8-methyl-trans-non-2-enoyl-ACP + H+ + NADH → 8-methyl-nonanoyl-ACP + NAD+  (cytosol)
   Genes: fabI
   MetaNetX MNXR27721

87. 8-methyl-nonanoyl-ACPmalonyl-[acyl-carrier-protein] C-acyltransferase (decarboxylating) (3OAS8M9), EC 2.3.1.41
   8-methyl-nonanoyl-ACP + H+ + Malonyl-[acyl-carrier protein] → 10-methyl-3-oxo-undecanoyl-ACP + acyl carrier protein + CO2  (cytosol)
   Genes: fabH and fabF
   MetaNetX MNXR47571

88. 10-methyl-3-oxo-undecanoyl-ACPNADP+ oxidoreductase (3OAR10M11), EC 1.1.1.100
   10-methyl-3-oxo-undecanoyl-ACP + H+ + NADPH ⇌ 10-methyl-3-hydroxy-undecanoyl-ACP + NADP+  (cytosol)
   Genes: fabG or fabG or BTHUR0008_RS30250 or BTHUR0008_RS22155 or BTHUR0008_RS05040 or BTHUR0008_RS19145 or BTHUR0008_RS09060
   MetaNetX MNXR27696

89. 3-hydroxyacyl-CoA dehydratase (3-hydroxyisobutyryl-CoA) (ECOAH12), EC 4.2.1.17
   2-Methylprop-2-enoyl-CoA + H2O → (S)-3-Hydroxyisobutyryl-CoA  (cytosol)
   Genes: BTHUR0008_RS21655
   MetaNetX MNXR32870

90. 3-hydroxyacyl-CoA ((R)-3-hydroxybutanoyl-CoA) (ECOAH1R), EC 4.2.1.55
   (R)-3-hydroxybutanoyl-CoA(4-) ⇌ crotonoyl-CoA(4-) + H2O  (cytosol)
   Genes: BTHUR0008_RS06145 or BTHUR0008_RS04315
   MetaNetX MNXR154

91. 3-hydroxyacyl-CoA dehydratase (3-hydroxybutanoyl-CoA) (ECOAH1), EC 4.2.1.17
   (S)-3-hydroxybutanoyl-CoA(4-) ⇌ crotonoyl-CoA(4-) + H2O  (cytosol)
   Genes: BTHUR0008_RS21655
   MetaNetX MNXR1863

92. 2-Methylprop-2-enoyl-CoA (2-Methylbut-2-enoyl-CoA) (ECOAH9), EC 4.2.1.17
   2-methylcrotonoyl-CoA(4-) + H2O ⇌ (2S,3S)-3-hydroxy-2-methylbutanoyl-CoA(4-)  (cytosol)
   Genes: BTHUR0008_RS21655 or BTHUR0008_RS23995
   MetaNetX MNXR1873

93. 3-hydroxyacyl-CoA dehydrogenase (2-Methylacetoacetyl-CoA) (HACD9), EC 1.1.1.35
   (2S,3S)-3-hydroxy-2-methylbutanoyl-CoA(4-) + NAD+ ⇌ 2-methylacetoacetyl-CoA(4-) + H+ + NADH  (cytosol)
   Genes: BTHUR0008_RS23995 and BTHUR0008_RS23995
   MetaNetX MNXR2909

94. Fatty-Acid- Coenzyme A Ligase (Tetradecanoate) (FACOAL140i), EC 6.2.1.3
   ATP + CoA + tetradecanoate (n-C14:0) → AMP + Diphosphate + Tetradecanoyl-CoA (n-C14:0CoA)  (cytosol)
   Genes: BTHUR0008_RS27170 or BTHUR0008_RS21665 or BTHUR0008_RS27090 or BTHUR0008_RS27675 or BTHUR0008_RS16825 or BTHUR0008_RS27160 or BTHUR0008_RS04275 or BTHUR0008_RS05170 or BTHUR0008_RS12815 or BTHUR0008_RS15675 or BTHUR0008_RS30300 or zmaJ or BTHUR0008_RS29925

95. C160 Fatty Acid Activation (FACOAL160i), EC 6.2.1.3
   ATP + CoA + Hexadecanoate (n-C16:0) → AMP + Palmitoyl-CoA (n-C16:0CoA) + Diphosphate  (cytosol)
   Genes: (BTHUR0008_RS27170 or BTHUR0008_RS21665 or BTHUR0008_RS27675 or BTHUR0008_RS27090 or BTHUR0008_RS27160 or BTHUR0008_RS16825 or BTHUR0008_RS05170 or BTHUR0008_RS04275 or BTHUR0008_RS12815 or BTHUR0008_RS15675 or BTHUR0008_RS30300 or zmaJ or BTHUR0008_RS29925) or BTHUR0008_RS11720

96. Fatty-Acid- Coenzyme A Ligase (Hexadecenoate) (FACOAL161)
   ATP + CoA + Hexadecenoate (n-C16:1) ⇌ AMP + Hexadecenoyl-CoA (n-C16:1CoA) + Diphosphate  (cytosol)
   Genes: BTHUR0008_RS12815 or BTHUR0008_RS15675 or BTHUR0008_RS30300 or zmaJ or BTHUR0008_RS29925 or BTHUR0008_RS27170 or BTHUR0008_RS21665 or BTHUR0008_RS27675 or BTHUR0008_RS27090 or BTHUR0008_RS16825 or BTHUR0008_RS27160 or BTHUR0008_RS05170 or BTHUR0008_RS04275
   MetaNetX MNXR99156

97. C180 Fatty Acid Activation (FACOAL180i), EC 6.2.1.3
   ATP + CoA + octadecanoate (n-C18:0) → AMP + Diphosphate + Stearoyl-CoA (n-C18:0CoA)  (cytosol)
   Genes: BTHUR0008_RS29925 or BTHUR0008_RS30300 or zmaJ or BTHUR0008_RS12815 or BTHUR0008_RS15675 or BTHUR0008_RS04275 or BTHUR0008_RS05170 or BTHUR0008_RS27160 or BTHUR0008_RS16825 or BTHUR0008_RS27090 or BTHUR0008_RS27675 or BTHUR0008_RS27170 or BTHUR0008_RS21665

98. C181 Fatty Acid Activation (FACOAL181i), EC 6.2.1.3
   ATP + CoA + octadecenoate (n-C18:1) → AMP + Octadecenoyl-CoA (n-C18:1CoA) + Diphosphate  (cytosol)
   Genes: BTHUR0008_RS21665 or BTHUR0008_RS27170 or BTHUR0008_RS27090 or BTHUR0008_RS27675 or BTHUR0008_RS27160 or BTHUR0008_RS16825 or BTHUR0008_RS05170 or BTHUR0008_RS04275 or BTHUR0008_RS15675 or BTHUR0008_RS12815 or zmaJ or BTHUR0008_RS30300 or BTHUR0008_RS29925

99. fatty-acid--CoA ligase (ANTEISO15) (FACOALAI15), EC 6.2.1.3
   ATP + CoA + Fatty acid (Anteiso-C15:0) ⇌ fa4coa,Anteiso-C15:0 CoA Anteisopentadecanoyl-CoA + AMP + Diphosphate  (cytosol)
   Genes: BTHUR0008_RS12815 or BTHUR0008_RS15675 or BTHUR0008_RS30300 or zmaJ or BTHUR0008_RS29925 or BTHUR0008_RS27170 or BTHUR0008_RS21665 or BTHUR0008_RS27090 or BTHUR0008_RS27675 or BTHUR0008_RS16825 or BTHUR0008_RS27160 or BTHUR0008_RS04275 or BTHUR0008_RS05170
   MetaNetX MNXR27602

100. fatty-acid--CoA ligase (ANTEISO17) (FACOALAI17), EC 6.2.1.3
   ATP + CoA + Fatty acid (Anteiso-C17:0) ⇌ fa12coa,Anteiso-C17:0 CoA Anteisoheptadecanoyl-CoA + AMP + Diphosphate  (cytosol)
   Genes: BTHUR0008_RS12815 or BTHUR0008_RS15675 or BTHUR0008_RS29925 or BTHUR0008_RS30300 or zmaJ or BTHUR0008_RS27090 or BTHUR0008_RS27675 or BTHUR0008_RS27170 or BTHUR0008_RS21665 or BTHUR0008_RS05170 or BTHUR0008_RS04275 or BTHUR0008_RS16825 or BTHUR0008_RS27160
   MetaNetX MNXR27605

101. fatty-acid--CoA ligase (ISO14) (FACOALI14), EC 6.2.1.3
   ATP + CoA + Fatty acid (Iso-C14:0) ⇌ AMP + fa1coa,Iso-C14:0 CoA Isotetradecanoyl-CoA + Diphosphate  (cytosol)
   Genes: BTHUR0008_RS21665 or BTHUR0008_RS27170 or BTHUR0008_RS27090 or BTHUR0008_RS27675 or BTHUR0008_RS16825 or BTHUR0008_RS27160 or BTHUR0008_RS04275 or BTHUR0008_RS05170 or BTHUR0008_RS15675 or BTHUR0008_RS12815 or zmaJ or BTHUR0008_RS30300 or BTHUR0008_RS29925
   MetaNetX MNXR27601

102. fatty-acid--CoA ligase (ISO15) (FACOALI15), EC 6.2.1.3
   ATP + CoA + Fatty acid (Iso-C15:0) ⇌ AMP + fa3coa,Iso-C15:0 CoA Isopentadecanoyl-CoA + Diphosphate  (cytosol)
   Genes: BTHUR0008_RS27160 or BTHUR0008_RS16825 or BTHUR0008_RS04275 or BTHUR0008_RS05170 or BTHUR0008_RS21665 or BTHUR0008_RS27170 or BTHUR0008_RS27675 or BTHUR0008_RS27090 or zmaJ or BTHUR0008_RS30300 or BTHUR0008_RS29925 or BTHUR0008_RS15675 or BTHUR0008_RS12815
   MetaNetX MNXR27603

103. fatty-acid--CoA ligase (ISO16) (FACOALI16), EC 6.2.1.3
   ATP + CoA + Fatty acid (iso-C16:0) ⇌ AMP + fa6coa,Iso-C16:0 CoA Isohexadecanoyl-CoA + Diphosphate  (cytosol)
   Genes: BTHUR0008_RS29925 or zmaJ or BTHUR0008_RS30300 or BTHUR0008_RS15675 or BTHUR0008_RS12815 or BTHUR0008_RS04275 or BTHUR0008_RS05170 or BTHUR0008_RS16825 or BTHUR0008_RS27160 or BTHUR0008_RS27675 or BTHUR0008_RS27090 or BTHUR0008_RS21665 or BTHUR0008_RS27170
   MetaNetX MNXR27604

104. fatty-acid--CoA ligase (ISO17) (FACOALI17), EC 6.2.1.3
   ATP + CoA + Fatty acid (Iso-C17:0) ⇌ AMP + fa11coa, Iso-C17:0 CoA Isoheptadecanoyl-CoA + Diphosphate  (cytosol)
   Genes: BTHUR0008_RS29925 or zmaJ or BTHUR0008_RS30300 or BTHUR0008_RS15675 or BTHUR0008_RS12815 or BTHUR0008_RS05170 or BTHUR0008_RS04275 or BTHUR0008_RS27160 or BTHUR0008_RS16825 or BTHUR0008_RS27090 or BTHUR0008_RS27675 or BTHUR0008_RS21665 or BTHUR0008_RS27170
   MetaNetX MNXR27606

105. 3-hydroxyacyl-CoA dehydrogenase (acetoacetyl-CoA) (HACD1), EC 1.1.1.35
   Acetoacetyl-CoA + H+ + NADH ⇌ (S)-3-hydroxybutanoyl-CoA(4-) + NAD+  (cytosol)
   Genes: BTHUR0008_RS23995 and BTHUR0008_RS23995
   MetaNetX MNXR2899

106. 3-hydroxyacyl-CoA dehydrogenase (3-oxohexanoyl-CoA) (HACD2), EC 1.1.1.35
   3-Oxohexanoyl-CoA + H+ + NADH ⇌ (S)-3-Hydroxyhexanoyl-CoA + NAD+  (cytosol)
   Genes: BTHUR0008_RS23995 and BTHUR0008_RS23995
   MetaNetX MNXR2901

107. 3-hydroxyacyl-CoA dehydrogenase (3-oxooctanoyl-CoA) (HACD3), EC 1.1.1.35
   3-Oxooctanoyl-CoA + H+ + NADH ⇌ (S)-3-Hydroxyoctanoyl-CoA + NAD+  (cytosol)
   Genes: BTHUR0008_RS23995 and BTHUR0008_RS23995
   MetaNetX MNXR2902

108. 3-hydroxyacyl-CoA dehydratase (3-hydroxyoctanoyl-CoA) (ECOAH3), EC 4.2.1.17
   (S)-3-Hydroxyoctanoyl-CoA ⇌ H2O + trans-Oct-2-enoyl-CoA  (cytosol)
   Genes: BTHUR0008_RS21655
   MetaNetX MNXR1867

109. 3-hydroxyacyl-CoA dehydrogenase (3-oxodecanoyl-CoA) (HACD4), EC 1.1.1.35
   3-Oxodecanoyl-CoA + H+ + NADH ⇌ (S)-3-Hydroxydecanoyl-CoA + NAD+  (cytosol)
   Genes: BTHUR0008_RS23995 and BTHUR0008_RS23995
   MetaNetX MNXR2903

110. 3-hydroxyacyl-CoA dehydratase (3-hydroxydecanoyl-CoA) (ECOAH4), EC 4.2.1.17
   (S)-3-Hydroxydecanoyl-CoA ⇌ trans-Dec-2-enoyl-CoA + H2O  (cytosol)
   Genes: BTHUR0008_RS21655
   MetaNetX MNXR1868

111. 3-hydroxyacyl-CoA dehydrogenase (3-oxododecanoyl-CoA) (HACD5), EC 1.1.1.35
   3-Oxododecanoyl-CoA + H+ + NADH ⇌ (S)-3-Hydroxydodecanoyl-CoA + NAD+  (cytosol)
   Genes: BTHUR0008_RS23995 and BTHUR0008_RS23995
   MetaNetX MNXR2904

112. 3-hydroxyacyl-CoA dehydratase (3-hydroxydodecanoyl-CoA) (ECOAH5), EC 4.2.1.17
   (S)-3-Hydroxydodecanoyl-CoA ⇌ trans-Dodec-2-enoyl-CoA + H2O  (cytosol)
   Genes: BTHUR0008_RS21655
   MetaNetX MNXR1869

113. 3-hydroxyacyl-CoA dehydrogenase (3-oxotetradecanoyl-CoA) (HACD6), EC 1.1.1.35
   3-Oxotetradecanoyl-CoA + H+ + NADH ⇌ (S)-3-Hydroxytetradecanoyl-CoA + NAD+  (cytosol)
   Genes: BTHUR0008_RS23995 and BTHUR0008_RS23995
   MetaNetX MNXR2905

114. 3-hydroxyacyl-CoA dehydratase (3-hydroxytetradecanoyl-CoA) (ECOAH6), EC 4.2.1.17
   (S)-3-Hydroxytetradecanoyl-CoA ⇌ H2O + trans-Tetradec-2-enoyl-CoA  (cytosol)
   Genes: BTHUR0008_RS21655
   MetaNetX MNXR1870

115. 3-hydroxyacyl-CoA dehydrogenase (3-oxohexadecanoyl-CoA) (HACD7), EC 1.1.1.35
   3-oxopalmitoyl-CoA(4-) + H+ + NADH ⇌ (S)-3-Hydroxyhexadecanoyl-CoA + NAD+  (cytosol)
   Genes: BTHUR0008_RS23995 and BTHUR0008_RS23995
   MetaNetX MNXR2906

116. 3-hydroxyacyl-CoA dehydratase (3-hydroxyhexadecanoyl-CoA) (ECOAH7), EC 4.2.1.17
   (S)-3-Hydroxyhexadecanoyl-CoA ⇌ H2O + trans-Hexadec-2-enoyl-CoA  (cytosol)
   Genes: BTHUR0008_RS21655
   MetaNetX MNXR1871

117. 3-hydroxyadipyl-CoA dehydrogenase (NADH) (HADPCOADH3), EC 1.1.1.35
   (3S)-3-Hydroxyadipyl-CoA + NAD+ → H+ + NADH + 3-Oxoadipyl-CoA  (cytosol)
   Genes: BTHUR0008_RS23995 and BTHUR0008_RS23995
   MetaNetX MNXR60328

118. beta-ketoacyl-ACP synthase (KAS14), EC 2.3.1.41
   Acetyl-ACP + H+ + Malonyl-[acyl-carrier protein] → acyl carrier protein + Acetoacetyl-ACP + CO2  (cytosol)
   Genes: fabH and fabF
   MetaNetX MNXR83172

119. 3-oxoacyl-[acyl-carrier-protein] reductase (n-C4:0) (3OAR40), EC 1.1.1.100
   Acetoacetyl-ACP + H+ + NADPH ⇌ (3R)-3-Hydroxyacyl-[acyl-carrier protein] + NADP+  (cytosol)
   Genes: fabG or fabG or BTHUR0008_RS30250 or BTHUR0008_RS05040 or BTHUR0008_RS22155 or BTHUR0008_RS19145 or BTHUR0008_RS09060
   MetaNetX MNXR74285